One subsystem of Mada106 (Talon-Jost/SynCom), a genome-scale metabolic model of an organism or community that the file does not name: 5 reactions and 3 genes.

- H2O + NADP => Phosphate + NAD in the cytosol. NADP+ 2'-phosphohydrolase (EC 3.1.3.2), encoded by gnl_DSMZ_unitig_0_quiver_consensus_1880080_1878980.
- H2O + FMN => Phosphate + Riboflavin in the cytosol. Riboflavin-5-phosphate phosphohydrolase (acid optimum) (EC 3.1.3.2), encoded by gnl_DSMZ_unitig_0_quiver_consensus_1880080_1878980.
- H2O + Glycerone-phosphate => Phosphate + Glycerone in the cytosol. Glycerone phosphate phosphohydrolase (alkaline optimum) (EC 3.1.3.1), encoded by gnl_DSMZ_unitig_0_quiver_consensus_1880080_1878980 or gnl_DSMZ_unitig_0_quiver_consensus_1974751_1973219 or gnl_DSMZ_unitig_0_quiver_consensus_2831213_2832802.
- H2O + Thiamine phosphate => Phosphate + Thiamin in the cytosol. thiamin monophosphate phosphohydrolase (EC 3.1.3.1), encoded by gnl_DSMZ_unitig_0_quiver_consensus_1880080_1878980 or gnl_DSMZ_unitig_0_quiver_consensus_1974751_1973219 or gnl_DSMZ_unitig_0_quiver_consensus_2831213_2832802.
- H2O + 4-Nitrophenyl phosphate => Phosphate + PNP in the cytosol. 4-Nitrophenyl phosphate phosphohydrolase (EC 3.1.3.1), encoded by gnl_DSMZ_unitig_0_quiver_consensus_1880080_1878980 or gnl_DSMZ_unitig_0_quiver_consensus_1974751_1973219 or gnl_DSMZ_unitig_0_quiver_consensus_2831213_2832802.

Subsystem: phosphate acquisition